One subsystem of AGORA 1.03 Bradyrhizobium elkanii USDA 76, a genome-scale metabolic model of Bradyrhizobium elkanii USDA 76: 144 reactions and 143 genes (part 1 of 2).

1. 3-hydroxyacyl-[acyl-carrier-protein] dehydratase (n-C12:1), EC 4.2.1.61
   (R)-3-hydroxy-cis-dodec-5-enoyl-[acyl-carrier protein] => H2O + trans-3-cis-5-dodecenoyl-[acyl-carrier protein]  (cytosol)

2. enoyl-[acyl-carrier-protein] reductase (NADH) (n-C12:1), EC 1.3.1.9
   H+ + NADH + trans-3-cis-5-dodecenoyl-[acyl-carrier protein] => cis-dodec-5-enoyl-[acyl-carrier protein] (n-C12:1) + NAD+  (cytosol)

3. 3-oxoacyl-[acyl-carrier-protein] synthase (n-C14:1), EC 2.3.1.41
   cis-dodec-5-enoyl-[acyl-carrier protein] (n-C12:1) + H+ + Malonyl-[acyl-carrier protein] => 3-oxo-cis-myristol-7-eoyl-[acyl-carrier protein] + acyl carrier protein + CO2  (cytosol)

4. 3-hydroxyacyl-[acyl-carrier-protein] dehydratase (n-C14:1), EC 4.2.1.61
   (R)-3-hydroxy-cis-myristol-7-eoyl-[acyl-carrier protein] => H2O + trans-3-cis-7-myristoleoyl-[acyl-carrier protein]  (cytosol)

5. 3-hydroxyacyl-[acyl-carrier-protein] dehydratase (n-C16:1), EC 4.2.1.61
   (R)-3-hydroxy-cis-palm-9-eoyl-[acyl-carrier protein] => H2O + trans-3-cis-9-palmitoleoyl-[acyl-carrier protein]  (cytosol)

6. enoyl-[acyl-carrier-protein] reductase (NADH) (n-C16:1), EC 1.3.1.9
   H+ + NADH + trans-3-cis-9-palmitoleoyl-[acyl-carrier protein] => cis-hexadec-9-enoyl-[acyl-carrier protein] (n-C16:1) + NAD+  (cytosol)

7. 3-oxoacyl-[acyl-carrier-protein] synthase (n-C18:1), EC 2.3.1.179
   H+ + cis-hexadec-9-enoyl-[acyl-carrier protein] (n-C16:1) + Malonyl-[acyl-carrier protein] => 3-oxo-cis-vacc-11-enoyl-[acyl-carrier protein] + acyl carrier protein + CO2  (cytosol)

8. 3-hydroxyacyl-[acyl-carrier-protein] dehydratase (n-C18:1), EC 4.2.1.61
   (R)-3-hydroxy-cis-vacc-11-enoyl-[acyl-carrier protein] => H2O + trans-3-cis-11-vacceoyl-[acyl-carrier protein]  (cytosol)

9. enoyl-[acyl-carrier-protein] reductase (NADH) (n-C18:1), EC 1.3.1.9
   H+ + NADH + trans-3-cis-11-vacceoyl-[acyl-carrier protein] => NAD+ + cis-octadec-11-enoyl-[acyl-carrier protein] (n-C18:1)  (cytosol)

10. 3-oxoacyl-[acyl-carrier-protein] synthase (n-C12:1), EC 2.3.1.41
   cis-dec-3-enoyl-[acyl-carrier protein] (n-C10:1) + H+ + Malonyl-[acyl-carrier protein] => 3-oxo-cis-dodec-5-enoyl-[acyl-carrier protein] + acyl carrier protein + CO2  (cytosol)

11. 3-oxoacyl-[acyl-carrier-protein] synthase (n-C16:1), EC 2.3.1.41
   H+ + Malonyl-[acyl-carrier protein] + cis-tetradec-7-enoyl-[acyl-carrier protein] (n-C14:1) => 3-oxo-cis-palm-9-eoyl-[acyl-carrier protein] + acyl carrier protein + CO2  (cytosol)

12. 2-methylpropionyl-ACPmalonyl-[acyl-carrier-protein] C-acyltransferase (decarboxylating)
   2-methylpropionyl-ACP,isobutyryl-ACP + H+ + Malonyl-[acyl-carrier protein] => 4-methyl-3-oxo-pentanoyl-ACP + acyl carrier protein + CO2  (cytosol)
   Genes: (g.32186.CDS.8158 or g.32186.CDS.4908 or g.32186.CDS.5124 or g.32186.CDS.4836) and g.32186.CDS.6231

13. 4-methyl-3-oxo-pentanoyl-ACPNADP+ oxidoreductase
   4-methyl-3-oxo-pentanoyl-ACP + H+ + NADPH <=> 4-methyl-3-hydroxy-pentanoyl-ACP + NADP+  (cytosol)
   Genes: g.32186.CDS.8520 or g.32186.CDS.3601 or g.32186.CDS.1462 or g.32186.CDS.4668 or g.32186.CDS.9125 or g.32186.CDS.6843 or g.32186.CDS.3398 or g.32186.CDS.8850 or g.32186.CDS.7770 or g.32186.CDS.1209 or g.32186.CDS.4780 or g.32186.CDS.5481 or g.32186.CDS.740 or g.32186.CDS.8377 or g.32186.CDS.8420 or g.32186.CDS.2327 or g.32186.CDS.4384 or g.32186.CDS.3962 or g.32186.CDS.2009 or g.32186.CDS.5488 or g.32186.CDS.5710 or g.32186.CDS.7870 or g.32186.CDS.8356 or g.32186.CDS.8346 or g.32186.CDS.6591 or g.32186.CDS.2411 or g.32186.CDS.6952 or g.32186.CDS.8758 or g.32186.CDS.205 or g.32186.CDS.1003 or g.32186.CDS.4258 or g.32186.CDS.6137 or g.32186.CDS.5697 or g.32186.CDS.7169 or g.32186.CDS.4946 or g.32186.CDS.1750 or g.32186.CDS.7739 or g.32186.CDS.1995

14. 3-methylbutanoyl-ACPmalonyl-[acyl-carrier-protein] C-acyltransferase (decarboxylating)
   3-methylbutanoyl-ACP,isovaleryl-ACP + H+ + Malonyl-[acyl-carrier protein] => 5-methyl-3-oxo-hexanoyl-ACP + acyl carrier protein + CO2  (cytosol)
   Genes: g.32186.CDS.6231 and (g.32186.CDS.4836 or g.32186.CDS.5124 or g.32186.CDS.4908 or g.32186.CDS.8158)

15. 5-methyl-3-oxo-hexanoyl-ACPNADP+ oxidoreductase
   5-methyl-3-oxo-hexanoyl-ACP + H+ + NADPH <=> 5-methyl-3-hydroxy-hexanoyl-ACP + NADP+  (cytosol)
   Genes: g.32186.CDS.8520 or g.32186.CDS.3601 or g.32186.CDS.1462 or g.32186.CDS.4668 or g.32186.CDS.9125 or g.32186.CDS.6843 or g.32186.CDS.3398 or g.32186.CDS.7770 or g.32186.CDS.8850 or g.32186.CDS.1209 or g.32186.CDS.4780 or g.32186.CDS.5481 or g.32186.CDS.740 or g.32186.CDS.8377 or g.32186.CDS.8420 or g.32186.CDS.2327 or g.32186.CDS.4384 or g.32186.CDS.3962 or g.32186.CDS.2009 or g.32186.CDS.5488 or g.32186.CDS.5710 or g.32186.CDS.7870 or g.32186.CDS.8356 or g.32186.CDS.8346 or g.32186.CDS.6591 or g.32186.CDS.2411 or g.32186.CDS.6952 or g.32186.CDS.8758 or g.32186.CDS.1003 or g.32186.CDS.205 or g.32186.CDS.4258 or g.32186.CDS.6137 or g.32186.CDS.5697 or g.32186.CDS.7169 or g.32186.CDS.4946 or g.32186.CDS.1750 or g.32186.CDS.7739 or g.32186.CDS.1995

16. 5-methyl-3-hydroxy-hexanoyl-ACP hydro-lyase
   5-methyl-3-hydroxy-hexanoyl-ACP => 5-methyl-trans-hex-2-enoyl-ACP + H2O  (cytosol)
   Genes: unknown gene

17. 5mthex2eACP[c][e]:nad[c]P+ oxidoreductase (A-specific)
   5-methyl-trans-hex-2-enoyl-ACP + H+ + NADPH => 5-methyl-hexanoyl-ACP + NADP+  (cytosol)
   Genes: g.32186.CDS.2653 or g.32186.CDS.3296

18. 5-methyl-hexanoyl-ACPmalonyl-[acyl-carrier-protein] C-acyltransferase (decarboxylating)
   5-methyl-hexanoyl-ACP + H+ + Malonyl-[acyl-carrier protein] => 7-methyl-3-oxo-octanoyl-ACP + acyl carrier protein + CO2  (cytosol)
   Genes: g.32186.CDS.6231 and (g.32186.CDS.4836 or g.32186.CDS.4908 or g.32186.CDS.8158 or g.32186.CDS.5124)

19. 7-methyl-3-oxo-octanoyl-ACPNADP+ oxidoreductase
   7-methyl-3-oxo-octanoyl-ACP + H+ + NADPH <=> 7-methyl-3-hydroxy-octanoyl-ACP + NADP+  (cytosol)
   Genes: g.32186.CDS.8420 or g.32186.CDS.8377 or g.32186.CDS.740 or g.32186.CDS.5481 or g.32186.CDS.4384 or g.32186.CDS.3962 or g.32186.CDS.2327 or g.32186.CDS.8850 or g.32186.CDS.7770 or g.32186.CDS.4780 or g.32186.CDS.1209 or g.32186.CDS.3398 or g.32186.CDS.3601 or g.32186.CDS.1462 or g.32186.CDS.8520 or g.32186.CDS.9125 or g.32186.CDS.6843 or g.32186.CDS.4668 or g.32186.CDS.4946 or g.32186.CDS.1995 or g.32186.CDS.7739 or g.32186.CDS.1750 or g.32186.CDS.6137 or g.32186.CDS.4258 or g.32186.CDS.1003 or g.32186.CDS.205 or g.32186.CDS.7169 or g.32186.CDS.5697 or g.32186.CDS.8346 or g.32186.CDS.8356 or g.32186.CDS.8758 or g.32186.CDS.6952 or g.32186.CDS.2411 or g.32186.CDS.6591 or g.32186.CDS.5488 or g.32186.CDS.2009 or g.32186.CDS.7870 or g.32186.CDS.5710

20. 7-methyl-3-hydroxy-octanoyl-ACP hydro-lyase
   7-methyl-3-hydroxy-octanoyl-ACP => 7-methyl-trans-oct-2-enoyl-ACP + H2O  (cytosol)
   Genes: unknown gene

21. 7mtoct2eACP[c][e]:nad[c]P+ oxidoreductase (A-specific)
   7-methyl-trans-oct-2-enoyl-ACP + H+ + NADPH => 7-methyl-octanoyl-ACP + NADP+  (cytosol)
   Genes: g.32186.CDS.3296 or g.32186.CDS.2653

22. 7-methyl-octanoyl-ACPmalonyl-[acyl-carrier-protein] C-acyltransferase (decarboxylating)
   7-methyl-octanoyl-ACP + H+ + Malonyl-[acyl-carrier protein] => 9-methyl-3-oxo-decanoyl-ACP + acyl carrier protein + CO2  (cytosol)
   Genes: g.32186.CDS.6231 and (g.32186.CDS.5124 or g.32186.CDS.8158 or g.32186.CDS.4908 or g.32186.CDS.4836)

23. 9-methyl-3-oxo-decanoyl-ACPNADP+ oxidoreductase
   9-methyl-3-oxo-decanoyl-ACP + H+ + NADPH <=> 9-methyl-3-hydroxy-decanoyl-ACP + NADP+  (cytosol)
   Genes: g.32186.CDS.7169 or g.32186.CDS.5697 or g.32186.CDS.4258 or g.32186.CDS.205 or g.32186.CDS.1003 or g.32186.CDS.6137 or g.32186.CDS.1750 or g.32186.CDS.1995 or g.32186.CDS.7739 or g.32186.CDS.4946 or g.32186.CDS.7870 or g.32186.CDS.5710 or g.32186.CDS.5488 or g.32186.CDS.2009 or g.32186.CDS.2411 or g.32186.CDS.6591 or g.32186.CDS.8758 or g.32186.CDS.6952 or g.32186.CDS.8346 or g.32186.CDS.8356 or g.32186.CDS.4780 or g.32186.CDS.1209 or g.32186.CDS.8850 or g.32186.CDS.7770 or g.32186.CDS.2327 or g.32186.CDS.4384 or g.32186.CDS.3962 or g.32186.CDS.5481 or g.32186.CDS.8377 or g.32186.CDS.8420 or g.32186.CDS.740 or g.32186.CDS.4668 or g.32186.CDS.6843 or g.32186.CDS.9125 or g.32186.CDS.3601 or g.32186.CDS.1462 or g.32186.CDS.8520 or g.32186.CDS.3398

24. 9-methyl-3-hydroxy-decanoyl-ACP hydro-lyase
   9-methyl-3-hydroxy-decanoyl-ACP => 9-methyl-trans-dec-2-enoyl-ACP + H2O  (cytosol)
   Genes: unknown gene

25. 9mtdec2eACP[c][e]:nad[c]P+ oxidoreductase (A-specific
   9-methyl-trans-dec-2-enoyl-ACP + H+ + NADPH => 9-methyl-decanoyl-ACP + NADP+  (cytosol)
   Genes: g.32186.CDS.3296 or g.32186.CDS.2653

26. 9-methyl-decanoyl-ACPmalonyl-[acyl-carrier-protein] C-acyltransferase (decarboxylating)
   9-methyl-decanoyl-ACP + H+ + Malonyl-[acyl-carrier protein] => 11-methyl-3-oxo-dodecanoyl-ACP + acyl carrier protein + CO2  (cytosol)
   Genes: (g.32186.CDS.4836 or g.32186.CDS.4908 or g.32186.CDS.8158 or g.32186.CDS.5124) and g.32186.CDS.6231

27. 11-methyl-3-oxo-dodecanoyl-ACPNADP+ oxidoreductase
   11-methyl-3-oxo-dodecanoyl-ACP + H+ + NADPH <=> 11-methyl-3-hydroxy-dodecanoyl-ACP + NADP+  (cytosol)
   Genes: g.32186.CDS.5488 or g.32186.CDS.2009 or g.32186.CDS.5710 or g.32186.CDS.7870 or g.32186.CDS.8346 or g.32186.CDS.8356 or g.32186.CDS.2411 or g.32186.CDS.6591 or g.32186.CDS.8758 or g.32186.CDS.6952 or g.32186.CDS.4258 or g.32186.CDS.1003 or g.32186.CDS.205 or g.32186.CDS.6137 or g.32186.CDS.7169 or g.32186.CDS.5697 or g.32186.CDS.4946 or g.32186.CDS.1750 or g.32186.CDS.1995 or g.32186.CDS.7739 or g.32186.CDS.3601 or g.32186.CDS.1462 or g.32186.CDS.8520 or g.32186.CDS.4668 or g.32186.CDS.6843 or g.32186.CDS.9125 or g.32186.CDS.3398 or g.32186.CDS.7770 or g.32186.CDS.8850 or g.32186.CDS.4780 or g.32186.CDS.1209 or g.32186.CDS.5481 or g.32186.CDS.8420 or g.32186.CDS.8377 or g.32186.CDS.740 or g.32186.CDS.2327 or g.32186.CDS.4384 or g.32186.CDS.3962

28. 11-methyl-3-hydroxy-dodecanoyl-ACP hydro-lyase
   11-methyl-3-hydroxy-dodecanoyl-ACP => 11-methyl-trans-dodec-2-enoyl-ACP + H2O  (cytosol)
   Genes: unknown gene

29. 11mtddec2eACP[c][e]:nad[c]P+ oxidoreductase (A-specific)
   11-methyl-trans-dodec-2-enoyl-ACP + H+ + NADPH => 11-methyl-dodecanoyl-ACP + NADP+  (cytosol)
   Genes: g.32186.CDS.2653 or g.32186.CDS.3296

30. 11-methyl-dodecanoyl-ACPmalonyl-[acyl-carrier-protein] C-acyltransferase (decarboxylating)
   11-methyl-dodecanoyl-ACP + H+ + Malonyl-[acyl-carrier protein] => 13-methyl-3-oxo-tetra-decanoyl-ACP + acyl carrier protein + CO2  (cytosol)
   Genes: g.32186.CDS.6231 and (g.32186.CDS.5124 or g.32186.CDS.8158 or g.32186.CDS.4908 or g.32186.CDS.4836)

31. 13-methyl-3-oxo-tetra-decanoyl-ACPNADP+ oxidoreductase
   13-methyl-3-oxo-tetra-decanoyl-ACP + H+ + NADPH <=> 13-methyl-3-hydroxy-tetra-decanoyl-ACP + NADP+  (cytosol)
   Genes: g.32186.CDS.6952 or g.32186.CDS.8758 or g.32186.CDS.6591 or g.32186.CDS.2411 or g.32186.CDS.8356 or g.32186.CDS.8346 or g.32186.CDS.7870 or g.32186.CDS.5710 or g.32186.CDS.2009 or g.32186.CDS.5488 or g.32186.CDS.7739 or g.32186.CDS.1995 or g.32186.CDS.1750 or g.32186.CDS.4946 or g.32186.CDS.5697 or g.32186.CDS.7169 or g.32186.CDS.6137 or g.32186.CDS.205 or g.32186.CDS.1003 or g.32186.CDS.4258 or g.32186.CDS.3398 or g.32186.CDS.9125 or g.32186.CDS.6843 or g.32186.CDS.4668 or g.32186.CDS.8520 or g.32186.CDS.1462 or g.32186.CDS.3601 or g.32186.CDS.4384 or g.32186.CDS.3962 or g.32186.CDS.2327 or g.32186.CDS.740 or g.32186.CDS.8377 or g.32186.CDS.8420 or g.32186.CDS.5481 or g.32186.CDS.1209 or g.32186.CDS.4780 or g.32186.CDS.7770 or g.32186.CDS.8850

32. 13-methyl-3-hydroxy-tetra-decanoyl-ACP hydro-lyase
   13-methyl-3-hydroxy-tetra-decanoyl-ACP => 13-methyl-trans-tetra-dec-2-enoyl-ACP + H2O  (cytosol)
   Genes: unknown gene

33. 13mtmrs2eACP[c][e]:nad[c]P+ oxidoreductase (A-specific)
   13-methyl-trans-tetra-dec-2-enoyl-ACP + H+ + NADPH => 13-methyl-tetra-decanoyl-ACP + NADP+  (cytosol)
   Genes: g.32186.CDS.3296 or g.32186.CDS.2653

34. 13-methyl-tetra-decanoyl-ACPmalonyl-[acyl-carrier-protein] C-acyltransferase (decarboxylating)
   13-methyl-tetra-decanoyl-ACP + H+ + Malonyl-[acyl-carrier protein] => 15-methyl-3-oxo-hexa-decanoyl-ACP + acyl carrier protein + CO2  (cytosol)
   Genes: g.32186.CDS.6231 and (g.32186.CDS.4908 or g.32186.CDS.8158 or g.32186.CDS.5124 or g.32186.CDS.4836)

35. 15-methyl-3-oxo-hexa-decanoyl-ACPNADP+ oxidoreductase
   15-methyl-3-oxo-hexa-decanoyl-ACP + H+ + NADPH <=> 15-methyl-3-hydroxy-hexa-decanoyl-ACP + NADP+  (cytosol)
   Genes: g.32186.CDS.4946 or g.32186.CDS.1750 or g.32186.CDS.1995 or g.32186.CDS.7739 or g.32186.CDS.4258 or g.32186.CDS.205 or g.32186.CDS.1003 or g.32186.CDS.6137 or g.32186.CDS.7169 or g.32186.CDS.5697 or g.32186.CDS.8346 or g.32186.CDS.8356 or g.32186.CDS.2411 or g.32186.CDS.6591 or g.32186.CDS.8758 or g.32186.CDS.6952 or g.32186.CDS.5488 or g.32186.CDS.2009 or g.32186.CDS.7870 or g.32186.CDS.5710 or g.32186.CDS.5481 or g.32186.CDS.8377 or g.32186.CDS.8420 or g.32186.CDS.740 or g.32186.CDS.2327 or g.32186.CDS.4384 or g.32186.CDS.3962 or g.32186.CDS.8850 or g.32186.CDS.7770 or g.32186.CDS.1209 or g.32186.CDS.4780 or g.32186.CDS.3398 or g.32186.CDS.3601 or g.32186.CDS.1462 or g.32186.CDS.8520 or g.32186.CDS.4668 or g.32186.CDS.6843 or g.32186.CDS.9125

36. 15-methyl-3-hydroxy-hexa-decanoyl-ACP hydro-lyase
   15-methyl-3-hydroxy-hexa-decanoyl-ACP => 15-methyl-trans-hexa-dec-2-enoyl-ACP + H2O  (cytosol)
   Genes: unknown gene

37. 15mtpalm2eACP[c][e]:nad[c]P+ oxidoreductase (A-specific)
   15-methyl-trans-hexa-dec-2-enoyl-ACP + H+ + NADPH => 15-methyl-hexa-decanoyl-ACP + NADP+  (cytosol)
   Genes: g.32186.CDS.2653 or g.32186.CDS.3296

38. 4-methyl-3-oxo-hexanoyl-ACPmalonyl-[acyl-carrier-protein] C-acyltransferase (decarboxylating)
   2-methylbutanoyl-ACP,2-methylbutyryl-ACP + H+ + Malonyl-[acyl-carrier protein] => 4-methyl-3-oxo-hexanoyl-ACP + acyl carrier protein + CO2  (cytosol)
   Genes: (g.32186.CDS.4836 or g.32186.CDS.5124 or g.32186.CDS.4908 or g.32186.CDS.8158) and g.32186.CDS.6231

39. 4-methyl-3-oxo-hexanoyl-ACPNADP+ oxidoreductase
   4-methyl-3-oxo-hexanoyl-ACP + H+ + NADPH <=> 4-methyl-3-hydroxy-hexanoyl-ACP + NADP+  (cytosol)
   Genes: g.32186.CDS.8520 or g.32186.CDS.3601 or g.32186.CDS.1462 or g.32186.CDS.4668 or g.32186.CDS.6843 or g.32186.CDS.9125 or g.32186.CDS.3398 or g.32186.CDS.7770 or g.32186.CDS.8850 or g.32186.CDS.1209 or g.32186.CDS.4780 or g.32186.CDS.5481 or g.32186.CDS.740 or g.32186.CDS.8420 or g.32186.CDS.8377 or g.32186.CDS.2327 or g.32186.CDS.4384 or g.32186.CDS.3962 or g.32186.CDS.2009 or g.32186.CDS.5488 or g.32186.CDS.7870 or g.32186.CDS.5710 or g.32186.CDS.8356 or g.32186.CDS.8346 or g.32186.CDS.6591 or g.32186.CDS.2411 or g.32186.CDS.6952 or g.32186.CDS.8758 or g.32186.CDS.205 or g.32186.CDS.1003 or g.32186.CDS.4258 or g.32186.CDS.6137 or g.32186.CDS.5697 or g.32186.CDS.7169 or g.32186.CDS.4946 or g.32186.CDS.1750 or g.32186.CDS.7739 or g.32186.CDS.1995

40. 4-methyl-3-hydroxy-hexanoyl-ACP hydro-lyase
   4-methyl-3-hydroxy-hexanoyl-ACP => 4-methyl-trans-hex-2-enoyl-ACP + H2O  (cytosol)
   Genes: unknown gene

41. 4mthex2eACP[c][e]:nad[c]P+ oxidoreductase (A-specific)
   4-methyl-trans-hex-2-enoyl-ACP + H+ + NADPH => 4-methyl-hexanoyl-ACP + NADP+  (cytosol)
   Genes: g.32186.CDS.2653 or g.32186.CDS.3296

42. 4-methyl-hexanoyl-ACPmalonyl-[acyl-carrier-protein] C-acyltransferase (decarboxylating)
   4-methyl-hexanoyl-ACP + H+ + Malonyl-[acyl-carrier protein] => 6-methyl-3-oxo-octanoyl-ACP + acyl carrier protein + CO2  (cytosol)
   Genes: (g.32186.CDS.5124 or g.32186.CDS.4908 or g.32186.CDS.8158 or g.32186.CDS.4836) and g.32186.CDS.6231

43. 6-methyl-3-oxo-octanoyl-ACPNADP+ oxidoreductase
   6-methyl-3-oxo-octanoyl-ACP + H+ + NADPH <=> 6-methyl-3-hydroxy-octanoyl-ACP + NADP+  (cytosol)
   Genes: g.32186.CDS.4258 or g.32186.CDS.205 or g.32186.CDS.1003 or g.32186.CDS.6137 or g.32186.CDS.7169 or g.32186.CDS.5697 or g.32186.CDS.4946 or g.32186.CDS.1750 or g.32186.CDS.1995 or g.32186.CDS.7739 or g.32186.CDS.5488 or g.32186.CDS.2009 or g.32186.CDS.5710 or g.32186.CDS.7870 or g.32186.CDS.8346 or g.32186.CDS.8356 or g.32186.CDS.2411 or g.32186.CDS.6591 or g.32186.CDS.8758 or g.32186.CDS.6952 or g.32186.CDS.8850 or g.32186.CDS.7770 or g.32186.CDS.1209 or g.32186.CDS.4780 or g.32186.CDS.5481 or g.32186.CDS.8420 or g.32186.CDS.8377 or g.32186.CDS.740 or g.32186.CDS.2327 or g.32186.CDS.4384 or g.32186.CDS.3962 or g.32186.CDS.3601 or g.32186.CDS.1462 or g.32186.CDS.8520 or g.32186.CDS.4668 or g.32186.CDS.6843 or g.32186.CDS.9125 or g.32186.CDS.3398

44. 6-methyl-3-hydroxy-octanoyl-ACP hydro-lyase
   6-methyl-3-hydroxy-octanoyl-ACP => 6-methyl-trans-oct-2-enoyl-ACP + H2O  (cytosol)
   Genes: unknown gene

45. 6mtoct2eACP[c][e]:nad[c]P+ oxidoreductase (A-specific)
   6-methyl-trans-oct-2-enoyl-ACP + H+ + NADPH => 6-methyl-octanoyl-ACP + NADP+  (cytosol)
   Genes: g.32186.CDS.3296 or g.32186.CDS.2653

46. 6-methyl-octanoyl-ACPmalonyl-[acyl-carrier-protein] C-acyltransferase (decarboxylating)
   6-methyl-octanoyl-ACP + H+ + Malonyl-[acyl-carrier protein] => 8-methyl-3-oxo-decanoyl-ACP + acyl carrier protein + CO2  (cytosol)
   Genes: g.32186.CDS.6231 and (g.32186.CDS.4908 or g.32186.CDS.8158 or g.32186.CDS.5124 or g.32186.CDS.4836)

47. 8-methyl-3-oxo-decanoyl-ACPNADP+ oxidoreductase
   8-methyl-3-oxo-decanoyl-ACP + H+ + NADPH <=> 8-methyl-3-hydroxy-decanoyl-ACP + NADP+  (cytosol)
   Genes: g.32186.CDS.2411 or g.32186.CDS.6591 or g.32186.CDS.8758 or g.32186.CDS.6952 or g.32186.CDS.8346 or g.32186.CDS.8356 or g.32186.CDS.7870 or g.32186.CDS.5710 or g.32186.CDS.5488 or g.32186.CDS.2009 or g.32186.CDS.1750 or g.32186.CDS.1995 or g.32186.CDS.7739 or g.32186.CDS.4946 or g.32186.CDS.7169 or g.32186.CDS.5697 or g.32186.CDS.4258 or g.32186.CDS.1003 or g.32186.CDS.205 or g.32186.CDS.6137 or g.32186.CDS.3398 or g.32186.CDS.4668 or g.32186.CDS.6843 or g.32186.CDS.9125 or g.32186.CDS.3601 or g.32186.CDS.1462 or g.32186.CDS.8520 or g.32186.CDS.2327 or g.32186.CDS.4384 or g.32186.CDS.3962 or g.32186.CDS.5481 or g.32186.CDS.8420 or g.32186.CDS.8377 or g.32186.CDS.740 or g.32186.CDS.1209 or g.32186.CDS.4780 or g.32186.CDS.7770 or g.32186.CDS.8850

48. 8-methyl-3-hydroxy-decanoyl-ACP hydro-lyase
   8-methyl-3-hydroxy-decanoyl-ACP => 8-methyl-trans-dec-2-enoyl-ACP + H2O  (cytosol)
   Genes: unknown gene

49. 8mtdec2eACP[c][e]:nad[c]P+ oxidoreductase (A-specific)
   8-methyl-trans-dec-2-enoyl-ACP + H+ + NADPH => 8-methyl-decanoyl-ACP + NADP+  (cytosol)
   Genes: g.32186.CDS.2653 or g.32186.CDS.3296

50. 8-methyl-decanoyl-ACPmalonyl-[acyl-carrier-protein] C-acyltransferase (decarboxylating)
   8-methyl-decanoyl-ACP + H+ + Malonyl-[acyl-carrier protein] => 10-methyl-3-oxo-dodecanoyl-ACP + acyl carrier protein + CO2  (cytosol)
   Genes: g.32186.CDS.6231 and (g.32186.CDS.4836 or g.32186.CDS.4908 or g.32186.CDS.8158 or g.32186.CDS.5124)

51. 10-methyl-3-oxo-dodecanoyl-ACPNADP+ oxidoreductase
   10-methyl-3-oxo-dodecanoyl-ACP + H+ + NADPH <=> 10-methyl-3-hydroxy-dodecanoyl-ACP + NADP+  (cytosol)
   Genes: g.32186.CDS.7739 or g.32186.CDS.1995 or g.32186.CDS.1750 or g.32186.CDS.4946 or g.32186.CDS.5697 or g.32186.CDS.7169 or g.32186.CDS.6137 or g.32186.CDS.1003 or g.32186.CDS.205 or g.32186.CDS.4258 or g.32186.CDS.6952 or g.32186.CDS.8758 or g.32186.CDS.6591 or g.32186.CDS.2411 or g.32186.CDS.8356 or g.32186.CDS.8346 or g.32186.CDS.5710 or g.32186.CDS.7870 or g.32186.CDS.2009 or g.32186.CDS.5488 or g.32186.CDS.3962 or g.32186.CDS.4384 or g.32186.CDS.2327 or g.32186.CDS.740 or g.32186.CDS.8377 or g.32186.CDS.8420 or g.32186.CDS.5481 or g.32186.CDS.4780 or g.32186.CDS.1209 or g.32186.CDS.8850 or g.32186.CDS.7770 or g.32186.CDS.3398 or g.32186.CDS.6843 or g.32186.CDS.9125 or g.32186.CDS.4668 or g.32186.CDS.8520 or g.32186.CDS.1462 or g.32186.CDS.3601

52. 10-methyl-3-hydroxy-dodecanoyl-ACP hydro-lyase
   10-methyl-3-hydroxy-dodecanoyl-ACP => 10-methyl-trans-dodec-2-enoyl-ACP + H2O  (cytosol)
   Genes: unknown gene

53. 10mtddec2eACP[c][e]:nad[c]P+ oxidoreductase (A-specific)
   10-methyl-trans-dodec-2-enoyl-ACP + H+ + NADPH => 10-methyl-dodecanoyl-ACP + NADP+  (cytosol)
   Genes: g.32186.CDS.3296 or g.32186.CDS.2653

54. 10-methyl-dodecanoyl-ACPmalonyl-[acyl-carrier-protein] C-acyltransferase (decarboxylating)
   10-methyl-dodecanoyl-ACP + H+ + Malonyl-[acyl-carrier protein] => 12-methyl-3-oxo-tetra-decanoyl-ACP + acyl carrier protein + CO2  (cytosol)
   Genes: (g.32186.CDS.4836 or g.32186.CDS.8158 or g.32186.CDS.4908 or g.32186.CDS.5124) and g.32186.CDS.6231

55. 12-methyl-3-oxo-tetra-decanoyl-ACPNADP+ oxidoreductase
   12-methyl-3-oxo-tetra-decanoyl-ACP + H+ + NADPH <=> 12-methyl-3-hydroxy-tetra-decanoyl-ACP + NADP+  (cytosol)
   Genes: g.32186.CDS.2009 or g.32186.CDS.5488 or g.32186.CDS.5710 or g.32186.CDS.7870 or g.32186.CDS.8356 or g.32186.CDS.8346 or g.32186.CDS.6952 or g.32186.CDS.8758 or g.32186.CDS.6591 or g.32186.CDS.2411 or g.32186.CDS.6137 or g.32186.CDS.1003 or g.32186.CDS.205 or g.32186.CDS.4258 or g.32186.CDS.5697 or g.32186.CDS.7169 or g.32186.CDS.4946 or g.32186.CDS.7739 or g.32186.CDS.1995 or g.32186.CDS.1750 or g.32186.CDS.8520 or g.32186.CDS.1462 or g.32186.CDS.3601 or g.32186.CDS.6843 or g.32186.CDS.9125 or g.32186.CDS.4668 or g.32186.CDS.3398 or g.32186.CDS.7770 or g.32186.CDS.8850 or g.32186.CDS.1209 or g.32186.CDS.4780 or g.32186.CDS.740 or g.32186.CDS.8377 or g.32186.CDS.8420 or g.32186.CDS.5481 or g.32186.CDS.4384 or g.32186.CDS.3962 or g.32186.CDS.2327

56. 12-methyl-3-hydroxy-tetra-decanoyl-ACP hydro-lyase
   12-methyl-3-hydroxy-tetra-decanoyl-ACP => 12-methyl-trans-tetra-dec-2-enoyl-ACP + H2O  (cytosol)
   Genes: unknown gene

57. 12mtmrs2eACP[c][e]:nad[c]P+ oxidoreductase (A-specific)
   12-methyl-trans-tetra-dec-2-enoyl-ACP + H+ + NADPH => 12-methyl-tetra-decanoyl-ACP + NADP+  (cytosol)
   Genes: g.32186.CDS.3296 or g.32186.CDS.2653

58. 12-methyl-tetra-decanoyl-ACPmalonyl-[acyl-carrier-protein] C-acyltransferase (decarboxylating)
   12-methyl-tetra-decanoyl-ACP + H+ + Malonyl-[acyl-carrier protein] => 14-methyl-3-oxo-hexa-decanoyl-ACP + acyl carrier protein + CO2  (cytosol)
   Genes: g.32186.CDS.6231 and (g.32186.CDS.4836 or g.32186.CDS.5124 or g.32186.CDS.4908 or g.32186.CDS.8158)

59. 14-methyl-3-oxo-hexa-decanoyl-ACPNADP+ oxidoreductase
   14-methyl-3-oxo-hexa-decanoyl-ACP + H+ + NADPH <=> 14-methyl-3-hydroxy-hexa-decanoyl-ACP + NADP+  (cytosol)
   Genes: g.32186.CDS.6952 or g.32186.CDS.8758 or g.32186.CDS.6591 or g.32186.CDS.2411 or g.32186.CDS.8356 or g.32186.CDS.8346 or g.32186.CDS.7870 or g.32186.CDS.5710 or g.32186.CDS.2009 or g.32186.CDS.5488 or g.32186.CDS.7739 or g.32186.CDS.1995 or g.32186.CDS.1750 or g.32186.CDS.4946 or g.32186.CDS.5697 or g.32186.CDS.7169 or g.32186.CDS.6137 or g.32186.CDS.1003 or g.32186.CDS.205 or g.32186.CDS.4258 or g.32186.CDS.3398 or g.32186.CDS.9125 or g.32186.CDS.6843 or g.32186.CDS.4668 or g.32186.CDS.8520 or g.32186.CDS.3601 or g.32186.CDS.1462 or g.32186.CDS.3962 or g.32186.CDS.4384 or g.32186.CDS.2327 or g.32186.CDS.740 or g.32186.CDS.8420 or g.32186.CDS.8377 or g.32186.CDS.5481 or g.32186.CDS.1209 or g.32186.CDS.4780 or g.32186.CDS.8850 or g.32186.CDS.7770

60. 14-methyl-3-hydroxy-hexa-decanoyl-ACP hydro-lyase
   14-methyl-3-hydroxy-hexa-decanoyl-ACP => 14-methyl-trans-hexa-dec-2-enoyl-ACP + H2O  (cytosol)
   Genes: unknown gene

61. 14mtpalm2eACP[c][e]:nad[c]P+ oxidoreductase (A-specific)
   14-methyl-trans-hexa-dec-2-enoyl-ACP + H+ + NADPH => 14-methyl-hexa-decanoyl-ACP + NADP+  (cytosol)
   Genes: g.32186.CDS.2653 or g.32186.CDS.3296

62. 10mtundec2eACP[c][e]:nad[c]P+ oxidoreductase (A-specific)
   10-methyl-trans-undec-2-enoyl-ACP + H+ + NADPH => 10-methyl-undecanoyl-ACP + NADP+  (cytosol)
   Genes: g.32186.CDS.3296 or g.32186.CDS.2653

63. 10-methyl-undecanoyl-ACPmalonyl-[acyl-carrier-protein] C-acyltransferase (decarboxylating)
   10-methyl-undecanoyl-ACP + H+ + Malonyl-[acyl-carrier protein] => 12-methyl-3-oxo-tridecanoyl-ACP + acyl carrier protein + CO2  (cytosol)
   Genes: (g.32186.CDS.8158 or g.32186.CDS.4908 or g.32186.CDS.5124 or g.32186.CDS.4836) and g.32186.CDS.6231

64. 12-methyl-3-oxo-tridecanoyl-ACPNADP+ oxidoreductase
   12-methyl-3-oxo-tridecanoyl-ACP + H+ + NADPH <=> 12-methyl-3-hydroxy-tridecanoyl-ACP + NADP+  (cytosol)
   Genes: g.32186.CDS.5488 or g.32186.CDS.2009 or g.32186.CDS.7870 or g.32186.CDS.5710 or g.32186.CDS.8346 or g.32186.CDS.8356 or g.32186.CDS.2411 or g.32186.CDS.6591 or g.32186.CDS.8758 or g.32186.CDS.6952 or g.32186.CDS.4258 or g.32186.CDS.205 or g.32186.CDS.1003 or g.32186.CDS.6137 or g.32186.CDS.7169 or g.32186.CDS.5697 or g.32186.CDS.4946 or g.32186.CDS.1750 or g.32186.CDS.1995 or g.32186.CDS.7739 or g.32186.CDS.1462 or g.32186.CDS.3601 or g.32186.CDS.8520 or g.32186.CDS.4668 or g.32186.CDS.6843 or g.32186.CDS.9125 or g.32186.CDS.3398 or g.32186.CDS.8850 or g.32186.CDS.7770 or g.32186.CDS.4780 or g.32186.CDS.1209 or g.32186.CDS.5481 or g.32186.CDS.8377 or g.32186.CDS.8420 or g.32186.CDS.740 or g.32186.CDS.2327 or g.32186.CDS.3962 or g.32186.CDS.4384

65. 12mttritec2eACP[c][e]:nad[c]P+ oxidoreductase (A-specific)
   12-methyl-trans-tridec-2-enoyl-ACP + H+ + NADPH => 12-methyl-tridecanoyl-ACP + NADP+  (cytosol)
   Genes: g.32186.CDS.3296 or g.32186.CDS.2653

66. 12-methyl-tridecanoyl-ACPmalonyl-[acyl-carrier-protein] C-acyltransferase (decarboxylating)
   12-methyl-tridecanoyl-ACP + H+ + Malonyl-[acyl-carrier protein] => 14-methyl-3-oxo-pentadecanoyl-ACP + acyl carrier protein + CO2  (cytosol)
   Genes: (g.32186.CDS.4908 or g.32186.CDS.8158 or g.32186.CDS.5124 or g.32186.CDS.4836) and g.32186.CDS.6231

67. 14-methyl-3-oxo-pentadecanoyl-ACPNADP+ oxidoreductase
   14-methyl-3-oxo-pentadecanoyl-ACP + H+ + NADPH <=> 14-methyl-3-hydroxy-pentadecanoyl-ACP + NADP+  (cytosol)
   Genes: g.32186.CDS.3962 or g.32186.CDS.4384 or g.32186.CDS.2327 or g.32186.CDS.8377 or g.32186.CDS.8420 or g.32186.CDS.740 or g.32186.CDS.5481 or g.32186.CDS.4780 or g.32186.CDS.1209 or g.32186.CDS.8850 or g.32186.CDS.7770 or g.32186.CDS.3398 or g.32186.CDS.6843 or g.32186.CDS.9125 or g.32186.CDS.4668 or g.32186.CDS.1462 or g.32186.CDS.3601 or g.32186.CDS.8520 or g.32186.CDS.1995 or g.32186.CDS.7739 or g.32186.CDS.1750 or g.32186.CDS.4946 or g.32186.CDS.7169 or g.32186.CDS.5697 or g.32186.CDS.6137 or g.32186.CDS.4258 or g.32186.CDS.205 or g.32186.CDS.1003 or g.32186.CDS.8758 or g.32186.CDS.6952 or g.32186.CDS.2411 or g.32186.CDS.6591 or g.32186.CDS.8346 or g.32186.CDS.8356 or g.32186.CDS.7870 or g.32186.CDS.5710 or g.32186.CDS.5488 or g.32186.CDS.2009

68. 14mtpentdec2eACP[c][e]:nad[c]P+ oxidoreductase (A-specific)
   14-methyl-trans-pentadec-2-enoyl-ACP + H+ + NADPH => 14-methyl-pentadecanoyl-ACP + NADP+  (cytosol)
   Genes: g.32186.CDS.2653 or g.32186.CDS.3296

69. 4mtpent2eACP[c][e]:nad[c]P+ oxidoreductase (A-specific)
   4-methyl-trans-pent-2-enoyl-ACP + H+ + NADPH => 4-methyl-pentanoyl-ACP + NADP+  (cytosol)
   Genes: g.32186.CDS.2653 or g.32186.CDS.3296

70. 4-methyl-pentanoyl-ACPmalonyl-[acyl-carrier-protein] C-acyltransferase (decarboxylating)
   4-methyl-pentanoyl-ACP + H+ + Malonyl-[acyl-carrier protein] => 6-methyl-3-oxo-heptanoyl-ACP + acyl carrier protein + CO2  (cytosol)
   Genes: g.32186.CDS.6231 and (g.32186.CDS.4836 or g.32186.CDS.5124 or g.32186.CDS.4908 or g.32186.CDS.8158)

71. 6-methyl-3-oxo-heptanoyl-ACPNADP+ oxidoreductase
   6-methyl-3-oxo-heptanoyl-ACP + H+ + NADPH <=> 6-methyl-3-hydroxy-heptanoyl-ACP + NADP+  (cytosol)
   Genes: g.32186.CDS.6843 or g.32186.CDS.9125 or g.32186.CDS.4668 or g.32186.CDS.8520 or g.32186.CDS.1462 or g.32186.CDS.3601 or g.32186.CDS.3398 or g.32186.CDS.1209 or g.32186.CDS.4780 or g.32186.CDS.7770 or g.32186.CDS.8850 or g.32186.CDS.4384 or g.32186.CDS.3962 or g.32186.CDS.2327 or g.32186.CDS.740 or g.32186.CDS.8377 or g.32186.CDS.8420 or g.32186.CDS.5481 or g.32186.CDS.5710 or g.32186.CDS.7870 or g.32186.CDS.2009 or g.32186.CDS.5488 or g.32186.CDS.6952 or g.32186.CDS.8758 or g.32186.CDS.6591 or g.32186.CDS.2411 or g.32186.CDS.8356 or g.32186.CDS.8346 or g.32186.CDS.5697 or g.32186.CDS.7169 or g.32186.CDS.6137 or g.32186.CDS.1003 or g.32186.CDS.205 or g.32186.CDS.4258 or g.32186.CDS.7739 or g.32186.CDS.1995 or g.32186.CDS.1750 or g.32186.CDS.4946

72. 6mthept2eACP[c][e]:nad[c]P+ oxidoreductase (A-specific)
   6-methyl-trans-hept-2-enoyl-ACP + H+ + NADPH => 6-methyl-heptanoyl-ACP + NADP+  (cytosol)
   Genes: g.32186.CDS.2653 or g.32186.CDS.3296

73. 6-methyl-heptanoyl-ACPmalonyl-[acyl-carrier-protein] C-acyltransferase (decarboxylating)
   6-methyl-heptanoyl-ACP + H+ + Malonyl-[acyl-carrier protein] => 8-methyl-3-oxo-nonanoyl-ACP + acyl carrier protein + CO2  (cytosol)
   Genes: g.32186.CDS.6231 and (g.32186.CDS.4836 or g.32186.CDS.5124 or g.32186.CDS.4908 or g.32186.CDS.8158)

74. 8-methyl-3-oxo-nonanoyl-ACPNADP+ oxidoreductase
   8-methyl-3-oxo-nonanoyl-ACP + H+ + NADPH <=> 8-methyl-3-hydroxy-nonanoyl-ACP + NADP+  (cytosol)
   Genes: g.32186.CDS.3398 or g.32186.CDS.3601 or g.32186.CDS.1462 or g.32186.CDS.8520 or g.32186.CDS.4668 or g.32186.CDS.9125 or g.32186.CDS.6843 or g.32186.CDS.5481 or g.32186.CDS.8420 or g.32186.CDS.8377 or g.32186.CDS.740 or g.32186.CDS.2327 or g.32186.CDS.3962 or g.32186.CDS.4384 or g.32186.CDS.7770 or g.32186.CDS.8850 or g.32186.CDS.1209 or g.32186.CDS.4780 or g.32186.CDS.8346 or g.32186.CDS.8356 or g.32186.CDS.2411 or g.32186.CDS.6591 or g.32186.CDS.8758 or g.32186.CDS.6952 or g.32186.CDS.5488 or g.32186.CDS.2009 or g.32186.CDS.7870 or g.32186.CDS.5710 or g.32186.CDS.4946 or g.32186.CDS.1750 or g.32186.CDS.1995 or g.32186.CDS.7739 or g.32186.CDS.4258 or g.32186.CDS.1003 or g.32186.CDS.205 or g.32186.CDS.6137 or g.32186.CDS.7169 or g.32186.CDS.5697

75. 8mtnon2eACP[c][e]:nad[c]P+ oxidoreductase (A-specific)
   8-methyl-trans-non-2-enoyl-ACP + H+ + NADPH => 8-methyl-nonanoyl-ACP + NADP+  (cytosol)
   Genes: g.32186.CDS.3296 or g.32186.CDS.2653

76. 8-methyl-nonanoyl-ACPmalonyl-[acyl-carrier-protein] C-acyltransferase (decarboxylating)
   8-methyl-nonanoyl-ACP + H+ + Malonyl-[acyl-carrier protein] => 10-methyl-3-oxo-undecanoyl-ACP + acyl carrier protein + CO2  (cytosol)
   Genes: (g.32186.CDS.4836 or g.32186.CDS.5124 or g.32186.CDS.4908 or g.32186.CDS.8158) and g.32186.CDS.6231

77. 10-methyl-3-oxo-undecanoyl-ACPNADP+ oxidoreductase
   10-methyl-3-oxo-undecanoyl-ACP + H+ + NADPH <=> 10-methyl-3-hydroxy-undecanoyl-ACP + NADP+  (cytosol)
   Genes: g.32186.CDS.3398 or g.32186.CDS.3601 or g.32186.CDS.1462 or g.32186.CDS.8520 or g.32186.CDS.4668 or g.32186.CDS.9125 or g.32186.CDS.6843 or g.32186.CDS.5481 or g.32186.CDS.8420 or g.32186.CDS.8377 or g.32186.CDS.740 or g.32186.CDS.2327 or g.32186.CDS.4384 or g.32186.CDS.3962 or g.32186.CDS.7770 or g.32186.CDS.8850 or g.32186.CDS.4780 or g.32186.CDS.1209 or g.32186.CDS.8346 or g.32186.CDS.8356 or g.32186.CDS.2411 or g.32186.CDS.6591 or g.32186.CDS.8758 or g.32186.CDS.6952 or g.32186.CDS.5488 or g.32186.CDS.2009 or g.32186.CDS.5710 or g.32186.CDS.7870 or g.32186.CDS.4946 or g.32186.CDS.1750 or g.32186.CDS.1995 or g.32186.CDS.7739 or g.32186.CDS.4258 or g.32186.CDS.205 or g.32186.CDS.1003 or g.32186.CDS.6137 or g.32186.CDS.7169 or g.32186.CDS.5697

78. 3-hydroxyacyl-CoA dehydratase (3-hydroxyisobutyryl-CoA), EC 4.2.1.17
   2-Methylprop-2-enoyl-CoA + H2O => (S)-3-Hydroxyisobutyryl-CoA  (cytosol)
   Genes: (g.32186.CDS.4113 or g.32186.CDS.6062 or g.32186.CDS.4931) or (g.32186.CDS.7134 or g.32186.CDS.4038 or g.32186.CDS.4741 or g.32186.CDS.4698 or g.32186.CDS.7960 or g.32186.CDS.8658 or g.32186.CDS.7491 or g.32186.CDS.8602 or g.32186.CDS.2998 or g.32186.CDS.3606 or g.32186.CDS.799 or g.32186.CDS.8091 or g.32186.CDS.376 or g.32186.CDS.4212 or g.32186.CDS.3082 or g.32186.CDS.4797 or g.32186.CDS.8676 or g.32186.CDS.4206 or g.32186.CDS.1194 or g.32186.CDS.7547 or g.32186.CDS.320 or g.32186.CDS.3272 or g.32186.CDS.4074 or g.32186.CDS.3984 or g.32186.CDS.4529 or g.32186.CDS.8236 or g.32186.CDS.4992 or g.32186.CDS.282 or g.32186.CDS.7118 or g.32186.CDS.1924 or g.32186.CDS.7113 or g.32186.CDS.1066 or g.32186.CDS.3337 or g.32186.CDS.774 or g.32186.CDS.8186 or g.32186.CDS.1418 or g.32186.CDS.551 or g.32186.CDS.7498 or g.32186.CDS.189 or g.32186.CDS.4012 or g.32186.CDS.8443)

79. 3-hydroxyacyl-CoA ((R)-3-hydroxybutanoyl-CoA)
   (R)-3-hydroxybutanoyl-CoA(4-) <=> crotonoyl-CoA(4-) + H2O  (cytosol)
   Genes: g.32186.CDS.5829

80. 3-hydroxyacyl-CoA dehydratase (3-hydroxybutanoyl-CoA), EC 4.2.1.150, 4.2.1.17, 4.2.1.55
   (S)-3-hydroxybutanoyl-CoA(4-) <=> crotonoyl-CoA(4-) + H2O  (cytosol)
   Genes: g.32186.CDS.1066 or g.32186.CDS.7113 or g.32186.CDS.1924 or g.32186.CDS.3337 or g.32186.CDS.7118 or g.32186.CDS.4992 or g.32186.CDS.8236 or g.32186.CDS.282 or g.32186.CDS.4529 or g.32186.CDS.3984 or g.32186.CDS.8443 or g.32186.CDS.4012 or g.32186.CDS.551 or g.32186.CDS.7498 or g.32186.CDS.189 or g.32186.CDS.1418 or g.32186.CDS.774 or g.32186.CDS.8186 or g.32186.CDS.3606 or g.32186.CDS.7491 or g.32186.CDS.8658 or g.32186.CDS.8602 or g.32186.CDS.2998 or g.32186.CDS.7960 or g.32186.CDS.4698 or g.32186.CDS.4038 or g.32186.CDS.7134 or g.32186.CDS.4741 or g.32186.CDS.320 or g.32186.CDS.4074 or g.32186.CDS.3272 or g.32186.CDS.4206 or g.32186.CDS.7547 or g.32186.CDS.1194 or g.32186.CDS.4797 or g.32186.CDS.3082 or g.32186.CDS.8676 or g.32186.CDS.8091 or g.32186.CDS.799 or g.32186.CDS.4212 or g.32186.CDS.376

81. 2-Methylprop-2-enoyl-CoA (2-Methylbut-2-enoyl-CoA)
   2-methylcrotonoyl-CoA(4-) + H2O <=> (2S,3S)-3-hydroxy-2-methylbutanoyl-CoA(4-)  (cytosol)
   Genes: (g.32186.CDS.4698 or g.32186.CDS.7960 or g.32186.CDS.4741 or g.32186.CDS.7134 or g.32186.CDS.4038 or g.32186.CDS.7491 or g.32186.CDS.8658 or g.32186.CDS.8602 or g.32186.CDS.2998 or g.32186.CDS.3606 or g.32186.CDS.8091 or g.32186.CDS.799 or g.32186.CDS.4212 or g.32186.CDS.376 or g.32186.CDS.4797 or g.32186.CDS.3082 or g.32186.CDS.8676 or g.32186.CDS.4206 or g.32186.CDS.7547 or g.32186.CDS.1194 or g.32186.CDS.320 or g.32186.CDS.4074 or g.32186.CDS.3272 or g.32186.CDS.4529 or g.32186.CDS.3984 or g.32186.CDS.8236 or g.32186.CDS.4992 or g.32186.CDS.282 or g.32186.CDS.7118 or g.32186.CDS.1066 or g.32186.CDS.1924 or g.32186.CDS.7113 or g.32186.CDS.3337 or g.32186.CDS.774 or g.32186.CDS.8186 or g.32186.CDS.1418 or g.32186.CDS.551 or g.32186.CDS.7498 or g.32186.CDS.189 or g.32186.CDS.4012 or g.32186.CDS.8443) or g.32186.CDS.468

82. 3-hydroxyacyl-CoA dehydrogenase (2-Methylacetoacetyl-CoA), EC 1.1.1.178, 1.1.1.35
   (2S,3S)-3-hydroxy-2-methylbutanoyl-CoA(4-) + NAD+ <=> 2-methylacetoacetyl-CoA(4-) + H+ + NADH  (cytosol)
   Genes: (g.32186.CDS.468 and (g.32186.CDS.6991 or g.32186.CDS.2826 or g.32186.CDS.468 or g.32186.CDS.189 or g.32186.CDS.7960)) or (g.32186.CDS.189 or g.32186.CDS.7960 or g.32186.CDS.468 or g.32186.CDS.2826 or g.32186.CDS.6991)

83. fatty-acid--CoA ligase (tetradecanoate)
   ATP + CoA + tetradecanoate (n-C14:0) <=> AMP + Diphosphate + Tetradecanoyl-CoA (n-C14:0CoA)  (cytosol)
   Genes: g.32186.CDS.4042 or g.32186.CDS.1320 or g.32186.CDS.8036 or g.32186.CDS.2916 or g.32186.CDS.938 or g.32186.CDS.2800 or g.32186.CDS.6708 or g.32186.CDS.790 or g.32186.CDS.6140 or g.32186.CDS.1951 or g.32186.CDS.1814 or g.32186.CDS.4169 or g.32186.CDS.3149 or g.32186.CDS.7447 or g.32186.CDS.381 or g.32186.CDS.4003 or g.32186.CDS.1304 or g.32186.CDS.1120 or g.32186.CDS.2385 or g.32186.CDS.5722 or g.32186.CDS.2910 or g.32186.CDS.4449 or g.32186.CDS.5195 or g.32186.CDS.1651 or g.32186.CDS.1829 or g.32186.CDS.7803 or g.32186.CDS.1608 or g.32186.CDS.2478 or g.32186.CDS.151 or g.32186.CDS.4066 or g.32186.CDS.7816 or g.32186.CDS.2172 or g.32186.CDS.3429 or g.32186.CDS.8269 or g.32186.CDS.6838 or g.32186.CDS.8985 or g.32186.CDS.497 or g.32186.CDS.918 or g.32186.CDS.4815 or g.32186.CDS.8114 or g.32186.CDS.37 or g.32186.CDS.4866

Subsystem: Fatty acid synthesis